Generated by homology with MetaCyc database (JunGeng/Microbiota-D3): Rubisco shunt
Organism: Bacteroides uniformis ATCC 8492
7 reactions and 8 genes.

- 2-phospho-D-glycerate <-> 3-phospho-D-glycerate in the system. 2,3-bisphosphoglycerate-independent phosphoglycerate mutase;2,3-bisphosphoglycerate-dependent phosphoglycerate mutase;cofactor-independent phosphoglycerate mutase (EC 5.4.2.12), encoded by QWU49_RS07225 or gpmI. Rhea 15904; KEGG R01518.
- 2-phospho-D-glycerate <-> phosphoenolpyruvate + H2O in the system. enolase;phosphoglycerate enolase;phosphopyruvate hydratase (EC 4.2.1.11), encoded by eno or eno. Rhea 10167; KEGG R00658.
- ADP + phosphoenolpyruvate + H+ -> ATP + pyruvate in the system. pyruvate kinase (EC 2.7.1.40), encoded by pyk. Rhea 18157; KEGG R00200.
- D-erythrose 4-phosphate + D-xylulose 5-phosphate <-> beta-D-fructofuranose 6-phosphate + D-glyceraldehyde 3-phosphate in the system. transketolase;D-fructose 6-phosphate:D-glyceraldehyde-3-phosphate glycolaldehydetransferase (EC 2.2.1.1), encoded by QWU49_RS11450 or QWU49_RS02770. Rhea 27629; KEGG R01830, R01067.
- Sedoheptulose7-phosphate + D-glyceraldehyde 3-phosphate <-> ribose-5-phosphate + D-xylulose 5-phosphate in the system. transketolase;sedoheptulose-7-phosphate:D-glyceraldehyde-3-phosphate glycoaldehyde transferase (EC 2.2.1.1), encoded by QWU49_RS11450 or QWU49_RS02770. Rhea 10511; KEGG R01641.
- ribose-5-phosphate <-> D-ribulose 5-phosphate in the system. ribose-5-phosphate isomerase;ribose-5-phosphate isomerase A;ribose 5-phosphate isomerase (EC 5.3.1.6), encoded by rpiB. Rhea 14660; KEGG R01056.
- D-ribulose 5-phosphate <-> D-xylulose 5-phosphate in the system. ribulose-phosphate 3-epimerase;ribulose phosphate 3-epimerase;pentose-5-phosphate 3-epimerase (EC 5.1.3.1), encoded by rpe. Rhea 13680; KEGG R01529.

Genes: QWU49_RS07225, gpmI, QWU49_RS11450, QWU49_RS02770, eno, rpe, rpiB, pyk